One subsystem of KBase model GCF_000612055.1, a genome-scale metabolic model of Trueperella pyogenes: 13 reactions and 13 genes.
The model file names no subsystems; reactions are grouped by the subsystem or pathway that their identifiers have in BiGG, VMH, KEGG or MetaCyc, so a group may be only a fragment of its pathway.

1. Nicotinamide ribonucleotide phosphohydrolase, EC 3.1.3.5
   H2O + Nicotinamide ribonucleotide → Phosphate + N-Ribosylnicotinamide  (cytosol)
   Genes: CQ11_RS08825 and CQ11_RS10835 and CQ11_RS09220 and CQ11_RS07340

2. N-Ribosylnicotinamide:orthophosphate ribosyltransferase, EC 2.4.2.1
   Phosphate + N-Ribosylnicotinamide ⇌ H+ + Nicotinamide + Ribose 1-phosphate  (cytosol)
   Genes: CQ11_RS03960 and CQ11_RS02840

3. Nicotinamide amidohydrolase, EC 3.5.1.19, 3.5.1.4
   H2O + Nicotinamide → NH3 + Niacin  (cytosol)
   Genes: CQ11_RS05805

4. Nicotinate D-ribonucleoside:orthophosphate ribosyltransferase, EC 2.4.2.1
   Phosphate + Nicotinate D-ribonucleoside ⇌ H+ + Niacin + Ribose 1-phosphate  (cytosol)
   Genes: CQ11_RS03960 and CQ11_RS02840

5. Nicotinate D-ribonucleotide:diphosphate phosphoribosyltransferase, EC 2.4.2.11
   PPi + Nicotinate ribonucleotide ⇌ PRPP + Niacin  (cytosol)
   Genes: CQ11_RS03725

6. Nicotinate-nucleotide:pyrophosphate phosphoribosyltransferase (carboxylating), EC 2.4.2.19
   H+ + PRPP + Quinolinate → CO2 + PPi + Nicotinate ribonucleotide  (cytosol)

7. Nicotinate D-ribonucleotide phosphohydrolase, EC 3.1.3.5
   H2O + Nicotinate ribonucleotide → Phosphate + Nicotinate D-ribonucleoside  (cytosol)
   Genes: CQ11_RS08825 and CQ11_RS10835 and CQ11_RS09220 and CQ11_RS07340

8. ATP:nicotinamide-nucleotide adenylyltransferase, EC 2.7.7.1, 2.7.7.18
   ATP + Nicotinate ribonucleotide ⇌ PPi + Deamido-NAD  (cytosol)
   Genes: CQ11_RS03425

9. deamido-NAD+:ammonia ligase (AMP-forming), EC 6.3.1.5, 6.3.5.1
   ATP + NH3 + Deamido-NAD → NAD + PPi + AMP + 2 H+  (cytosol)
   Genes: CQ11_RS03760

10. NADPH:NAD+ oxidoreductase (B-specific), EC 1.6.1.1, 1.6.1.2, 1.6.1.3
   NAD + NADPH ⇌ NADH + NADP  (cytosol)
   Genes: CQ11_RS02780 or CQ11_RS02775

11. ATP:NAD+ 2'-phosphotransferase, EC 2.7.1.23
   ATP + NAD ⇌ NADP + ADP + H+  (cytosol)
   Genes: CQ11_RS00035

12. L-aspartate:oxygen oxidoreductase, EC 1.4.3.16
   O2 + L-Aspartate → H2O2 + H+ + Iminoaspartate  (cytosol)

13. glycerone phosphate:iminosuccinate alkyltransferase (cyclizing), EC 2.5.1.72
   Glycerone-phosphate + Iminoaspartate → 2 H2O + Phosphate + Quinolinate  (cytosol)

Genes: CQ11_RS08825, CQ11_RS10835, CQ11_RS09220, CQ11_RS07340, CQ11_RS05805, CQ11_RS03425, CQ11_RS03960, CQ11_RS02840, CQ11_RS02780, CQ11_RS02775, CQ11_RS03725, CQ11_RS00035, CQ11_RS03760

Subsystem: Nicotinate and nicotinamide metabolism